Alanine, aspartate and glutamate metabolism in Pyrococcus horikoshii (strain ATCC 700860 / DSM 12428 / JCM 9974 / NBRC 100139 / OT-3)
Subsystem of Path2Models BMID000000141033, a genome-scale metabolic model of Pyrococcus horikoshii (strain ATCC 700860 / DSM 12428 / JCM 9974 / NBRC 100139 / OT-3). It holds 24 reactions and 41 genes.
The model assigns no subsystems; reactions are grouped by the KEGG pathway of their KEGG reaction, so a group may be only a fragment of its pathway. Arrows are two-way because the pipeline did not curate directions.

- H2O + L-glutamine zwitterion + 5-phosphoribosyl diphosphate <=> diphosphate(3-) + 5-phosphonato-D-ribosylaminium(1-) + L-glutamate in the intracellular. 5-phosphoribosylamine:diphosphate phospho-alpha-D-ribosyltransferase (glutamate-amidating) (EC 2.4.2.14), encoded by purF or MetaCyc_GJWR_231_MONOMER. KEGG R01072.
- H2O + ATP + L-glutamine zwitterion + L-aspartate(1-) <=> H(+) + diphosphate(3-) + AMP + L-asparagine zwitterion + L-glutamate in the intracellular. L-aspartate:L-glutamine amido-ligase (AMP-forming) (EC 6.3.5.4), encoded by asnB or PH_RS00325 or gltA or gltA or MetaCyc_GJWR_1091_MONOMER. KEGG R00578.
- NH4(+) + L-aspartate(1-) <=> L-asparagine zwitterion + H2O in the intracellular. L-Asparagine amidohydrolase (EC 3.5.1.1, 3.5.1.38, 3.5.5.4), encoded by PH_RS00325 or asnB or MetaCyc_GJWR_68_MONOMER or MetaCyc_GJWR_223_MONOMER. KEGG R00485.
- H(+) + diphosphate(3-) + AMP + L-asparagine zwitterion <=> NH4(+) + ATP + L-aspartate(1-) in the intracellular. L-aspartate:ammonia ligase (AMP-forming) (EC 6.3.1.1, 6.3.5.4), encoded by PH_RS00325 or asnB or MetaCyc_GJWR_1091_MONOMER. KEGG R00483.
- H(+) + IMP(2-) + L-aspartate(1-) + GTP <=> 2 H(+) + GDP(2-) + N(6)-(1,2-dicarboxylatoethyl)-AMP(4-) + phosphate in the intracellular. IMP:L-aspartate ligase (GDP-forming) (EC 6.3.4.4), encoded by PH_RS02075 or MetaCyc_GJWR_437_MONOMER. KEGG R01135.
- AMP + fumarate(2-) <=> N(6)-(1,2-dicarboxylatoethyl)-AMP(4-) in the intracellular. N6-(1,2-dicarboxyethyl)AMP AMP-lyase (fumarate-forming) (EC 4.3.2.2), encoded by purB or MetaCyc_GJWR_848_MONOMER. KEGG R01083.
- H(+) + N-carbamoyl-L-aspartate(2-) + phosphate <=> carbamoyl phosphate(2-) + L-aspartate(1-) in the intracellular. carbamoyl-phosphate:L-aspartate carbamoyltransferase (EC 2.1.3.2), encoded by pyrB or pyrI or MetaCyc_GJWR_719_MONOMER or MetaCyc_GJWR_720_MONOMER. KEGG R01397.
- D-aspartate(1-) <=> L-aspartate(1-) in the intracellular. aspartate racemase (EC 5.1.1.13), encoded by cuyB or MetaCyc_GJWR_661_MONOMER or MetaCyc_GJWR_1731_MONOMER. KEGG R00491.
- H2O + dioxygen + L-aspartate(1-) <=> NH4(+) + hydrogen peroxide + oxaloacetate in the intracellular. L-Aspartic acid:oxygen oxidoreductase (deaminating) (EC 1.4.3.15, 1.4.3.16, 1.4.3.2), encoded by PH_RS00090. KEGG R00357.
- H2O + NAD(+) + L-glutamate <=> H(+) + NADH(2-) + NH4(+) + 2-oxoglutarate in the intracellular. L-glutamate:NAD+ oxidoreductase (deaminating) (EC 1.4.1.2, 1.4.1.3, 1.4.1.4), encoded by gdhA or PH_RS03615 or gltA or gltA. KEGG R00243.
- oxaloacetate + L-glutamate <=> 2-oxoglutarate + L-aspartate(1-) in the intracellular. L-Aspartate:2-oxoglutarate aminotransferase (EC 2.6.1.1), encoded by PH_RS03615 or MetaCyc_GJWR_765_MONOMER or MetaCyc_GJWR_1377_MONOMER. KEGG R00355.
- H(+) + 2-oxoglutarate + L-glutamine zwitterion + NADPH <=> NADP(+) + 2 L-glutamate in the intracellular. L-Glutamate:NADP+ oxidoreductase (transaminating) (EC 1.4.1.13), encoded by gltA or gltA or PH_RS03615 or gdhA or asnB. KEGG R00114.
- H(+) + NADH(2-) + 2-oxoglutarate + L-glutamine zwitterion <=> NAD(+) + 2 L-glutamate in the intracellular. L-glutamate:NAD+ oxidoreductase (transaminating) (EC 1.4.1.14), encoded by gltA or gltA or PH_RS03615 or gdhA or asnB. KEGG R00093.
- H2O + NADP(+) + L-glutamate <=> H(+) + NH4(+) + 2-oxoglutarate + NADPH in the intracellular. L-Glutamate:NADP+ oxidoreductase (deaminating) (EC 1.4.1.13, 1.4.1.2, 1.4.1.3, 1.4.1.4), encoded by gdhA or PH_RS03615 or gltA or gltA or MetaCyc_GJWR_1595_MONOMER. KEGG R00248.
- 4-oxobutanoate + L-glutamate <=> 4-aminobutanoate + 2-oxoglutarate in the intracellular. 4-aminobutanoate:2-oxoglutarate aminotransferase (EC 2.6.1.19), encoded by PH_RS00635 or PH_RS03660 or PH_RS06725 or PH_RS07095 or MetaCyc_GJWR_134_MONOMER or MetaCyc_GJWR_776_MONOMER or MetaCyc_GJWR_1424_MONOMER or MetaCyc_GJWR_1503_MONOMER. KEGG R01648.
- 4-oxobutanoate + L-alanine zwitterion <=> 4-aminobutanoate + pyruvate in the intracellular. 4-aminobutyrate transaminase (pyruvate dependent) (EC 2.6.1.-, 2.6.1.96), encoded by PH_RS00635 or PH_RS03660 or PH_RS06725 or PH_RS07095. KEGG R10178.
- pyruvate + L-glutamate <=> 2-oxoglutarate + L-alanine zwitterion in the intracellular. L-Alanine:2-oxoglutarate aminotransferase (EC 2.6.1.2), encoded by PH_RS03615 or MetaCyc_GJWR_1329_MONOMER. KEGG R00258.
- H(+) + L-glutamine zwitterion + ADP + phosphate <=> NH4(+) + ATP + L-glutamate in the intracellular. L-Glutamate:ammonia ligase (ADP-forming) (EC 6.3.1.2), encoded by glnA or MetaCyc_GJWR_337_MONOMER. KEGG R00253.
- L-glutamine zwitterion + beta-D-fructofuranose 6-phosphate(2-) <=> 2-ammonio-2-deoxy-D-glucopyranose 6-phosphate(1-) + L-glutamate in the intracellular. L-glutamine:D-fructose-6-phosphate isomerase (deaminating) (EC 2.6.1.16), encoded by glmS or cobB or MetaCyc_GJWR_234_MONOMER. KEGG R00768.
- H2O + L-glutamine zwitterion <=> NH4(+) + L-glutamate in the intracellular. L-Glutamine amidohydrolase (EC 1.4.1.13, 1.4.7.1, 3.5.1.2, 3.5.1.38, 4.3.3.6, 6.3.5.4, 6.3.5.5), encoded by glnA or MetaCyc_GJWR_1091_MONOMER or MetaCyc_GJWR_1361_MONOMER. KEGG R00256.
- H2O + 2 ATP + L-glutamine zwitterion + bicarbonate <=> 2 H(+) + carbamoyl phosphate(2-) + 2 ADP + L-glutamate + phosphate in the intracellular. hydrogen-carbonate:L-glutamine amido-ligase (ADP-forming, carbamate-phosphorylating) (EC 6.3.5.5), no gene assigned. KEGG R00575.
- 3 H(+) + carbamoyl phosphate(2-) + 2 ADP + phosphate <=> CO(2) + NH4(+) + H2O + 2 ATP in the intracellular. Carbon-dioxide:ammonia ligase (ADP-forming,carbamate-phosphorylating) (EC 6.3.4.16), encoded by arcC. KEGG R00149.
- H(+) + diphosphate(3-) + AMP + (N(omega)-L-arginino)succinate(1-) <=> L-citrulline zwitterion + ATP + L-aspartate(1-) in the intracellular. L-Citrulline:L-aspartate ligase (AMP-forming) (EC 6.3.4.5), no gene assigned. KEGG R01954.
- L-argininium(1+) + fumarate(2-) <=> (N(omega)-L-arginino)succinate(1-) in the intracellular. 2-(Nomega-L-arginino)succinate arginine-lyase (fumarate-forming) (EC 4.3.2.1), encoded by MetaCyc_GJWR_848_MONOMER. KEGG R01086.

Genes: purF, MetaCyc_GJWR_231_MONOMER, purB, MetaCyc_GJWR_848_MONOMER, PH_RS02075, MetaCyc_GJWR_437_MONOMER, pyrB, pyrI, MetaCyc_GJWR_719_MONOMER, MetaCyc_GJWR_720_MONOMER, asnB, PH_RS00325, gltA, MetaCyc_GJWR_1091_MONOMER, MetaCyc_GJWR_68_MONOMER, MetaCyc_GJWR_223_MONOMER, cuyB, MetaCyc_GJWR_661_MONOMER, MetaCyc_GJWR_1731_MONOMER, PH_RS00090, PH_RS03615, MetaCyc_GJWR_765_MONOMER, MetaCyc_GJWR_1377_MONOMER, gdhA, MetaCyc_GJWR_1595_MONOMER, PH_RS00635, PH_RS03660, PH_RS06725, PH_RS07095, MetaCyc_GJWR_134_MONOMER, MetaCyc_GJWR_776_MONOMER, MetaCyc_GJWR_1424_MONOMER, MetaCyc_GJWR_1503_MONOMER, glnA, MetaCyc_GJWR_337_MONOMER, glmS, cobB, MetaCyc_GJWR_234_MONOMER, MetaCyc_GJWR_1361_MONOMER, arcC, MetaCyc_GJWR_1329_MONOMER